Mergem of  translated to metanetx (mergem v1.1.0) (natJimenez/eukaryo_methods): procollagen hydroxylation and glycosylation
Organism: an organism or community that the file does not name
6 reactions and 15 genes.

1. procollagen-proline 4-dioxygenase (MNXR114916)
   a [procollagen]-L-proline + 2-oxoglutarate + oxygen -> a [procollagen] trans 4-hyroxy-L-proline + succinate + CO2  (cytosol)
   Genes: gp_EGW__ZERO____SIX____TWO____FIVE____EIGHT______FOUR____SIX______ONE__ or gp_EGW__ONE____ZERO____THREE____ZERO____FOUR______FOUR____SIX______ONE__ or gp_EGW__ZERO____EIGHT____EIGHT____ONE____FIVE______FOUR____SIX______ONE__

2. procollagen-lysine 5-dioxygenase (MNXR116151)
   a [procollagen]-L-lysine + oxygen + 2-oxoglutarate -> a [procollagen]-(5R)-5-hydroxy-L-lysine + CO2 + succinate  (cytosol)
   Genes: gp_EGW__ONE____ZERO____TWO____FIVE____EIGHT______FOUR____SIX______ONE__ or gp_EGW__ONE____TWO____NINE____SIX____THREE______FOUR____SIX______ONE__ or gp_EGW__ZERO____ONE____EIGHT____SIX____THREE______FOUR____SIX______ONE__

3. procollagen galactosyltransferase (MNXR116149)
   UDP-α-D-galactose + a [procollagen]-(5R)-5-hydroxy-L-lysine -> a [procollagen]-(5R)-5-O-(β-D-galactosyloxy)-L-lysine + H+ + UDP  (cytosol)
   Genes: gp_EGW__ONE____ZERO____TWO____FIVE____EIGHT______FOUR____SIX______ONE__ or gp_EGV__NINE____SEVEN____FOUR____SEVEN____FOUR______FOUR____SIX______ONE__ or gp_EGW__ZERO____EIGHT____SIX____NINE____SIX______FOUR____SIX______ONE__ or gp_EGW__ONE____TWO____NINE____SIX____THREE______FOUR____SIX______ONE__ or gp_EGW__ZERO____ZERO____ONE____SEVEN____EIGHT______FOUR____SIX______ONE__ or gp_EGW__ZERO____ONE____EIGHT____SIX____THREE______FOUR____SIX______ONE__

4. procollagen glucosyltransferase (MNXR143780)
   UDP-α-D-glucose + a [procollagen]-(5R)-5-O-(β-D-galactosyloxy)-L-lysine -> a [procollagen]-(5R)-5-O-[α-D-glucosyl-(1→2)-β-D-galactosyl]-5-hydroxy-L-lysine + UDP + H+  (cytosol)
   Genes: gp_EGW__ONE____ZERO____TWO____FIVE____EIGHT______FOUR____SIX______ONE__ or gp_EGW__ONE____TWO____NINE____SIX____THREE______FOUR____SIX______ONE__ or gp_EGW__ZERO____ONE____EIGHT____SIX____THREE______FOUR____SIX______ONE__

5. protein-glucosylgalactosylhydroxylysine glucosidase (MNXR148777)
   a [procollagen]-(5R)-5-O-[α-D-glucosyl-(1→2)-β-D-galactosyl]-5-hydroxy-L-lysine + H2O -> a [procollagen]-(5R)-5-O-(β-D-galactosyloxy)-L-lysine + D-glucopyranose  (cytosol)
   Genes: gp_EGW__ONE____FOUR____FOUR____SEVEN____ZERO______FOUR____SIX______ONE__ or gp_EGW__ONE____FOUR____FOUR____SEVEN____ONE______FOUR____SIX______ONE__

6. prolyl 3-hydroxylase (MNXR116152)
   a [procollagen]-L-proline + 2-oxoglutarate + oxygen -> a [procollagen]-trans-3-hydroxy-L-proline + succinate + CO2  (cytosol)
   Genes: gp_EGW__ZERO____FOUR____SEVEN____ZERO____SIX______FOUR____SIX______ONE__ or gp_EGV__NINE____EIGHT____FIVE____FOUR____ZERO______FOUR____SIX______ONE__ or gp_EGV__NINE____SIX____ZERO____SIX____SIX______FOUR____SIX______ONE__ or gp_EGW__ONE____ZERO____SIX____FIVE____SIX______FOUR____SIX______ONE__

Genes: gp_EGW__ZERO____SIX____TWO____FIVE____EIGHT______FOUR____SIX______ONE__, gp_EGW__ONE____ZERO____THREE____ZERO____FOUR______FOUR____SIX______ONE__, gp_EGW__ZERO____EIGHT____EIGHT____ONE____FIVE______FOUR____SIX______ONE__, gp_EGW__ONE____FOUR____FOUR____SEVEN____ZERO______FOUR____SIX______ONE__, gp_EGW__ONE____FOUR____FOUR____SEVEN____ONE______FOUR____SIX______ONE__, gp_EGW__ONE____ZERO____TWO____FIVE____EIGHT______FOUR____SIX______ONE__, gp_EGV__NINE____SEVEN____FOUR____SEVEN____FOUR______FOUR____SIX______ONE__, gp_EGW__ZERO____EIGHT____SIX____NINE____SIX______FOUR____SIX______ONE__, gp_EGW__ONE____TWO____NINE____SIX____THREE______FOUR____SIX______ONE__, gp_EGW__ZERO____ZERO____ONE____SEVEN____EIGHT______FOUR____SIX______ONE__, gp_EGW__ZERO____ONE____EIGHT____SIX____THREE______FOUR____SIX______ONE__, gp_EGW__ZERO____FOUR____SEVEN____ZERO____SIX______FOUR____SIX______ONE__, gp_EGV__NINE____EIGHT____FIVE____FOUR____ZERO______FOUR____SIX______ONE__, gp_EGV__NINE____SIX____ZERO____SIX____SIX______FOUR____SIX______ONE__, gp_EGW__ONE____ZERO____SIX____FIVE____SIX______FOUR____SIX______ONE__